# Biosynthesis of nucleotide sugars - Candidatus Nitrosocaldus cavascurensis
KEGG pathway ncv01250
Organism: Candidatus Nitrosocaldus cavascurensis (Prokaryotes > Archaea > Nitrososphaerota > Nitrosocaldus)
Genes are placed on KEGG's reference pathway by orthology. The organism may not use every step.
Class: Pathway map

[GDP-Man biosynthesis, Fru-6P => GDP-Man (module M01000, complete in this genome)]
1. D-Fructose 6-phosphate <=> D-Mannose 6-phosphate. D-Mannose 6-phosphate <=> D-Fructose 6-phosphate (R00772, EC 5.3.1.8). Catalysed by glucose/mannose-6-phosphate isomerase: NCAV_1468.
2. D-Mannose 6-phosphate <=> D-Mannose 1-phosphate (R01818, EC 5.4.2.8). Catalysed by phosphomannomutase / phosphoglucomutase: glmM (NCAV_0563).
3. D-Mannose 1-phosphate => GDP-mannose. GTP + D-Mannose 1-phosphate <=> Diphosphate + GDP-mannose (R00885, EC 2.7.7.13). Catalysed by mannose-1-phosphate guanylyltransferase: NCAV_1389, NCAV_1469.

[Further reactions]
D-Fructose 6-phosphate => D-Glucosamine 6-phosphate. L-Glutamine + D-Fructose 6-phosphate <=> L-Glutamate + D-Glucosamine 6-phosphate (R00768, EC 2.6.1.16). Catalysed by glutamine---fructose-6-phosphate transaminase (isomerizing): glmS (NCAV_0262).
alpha-D-Glucose 6-phosphate => D-Glucose 1-phosphate. D-Glucose 1-phosphate <=> alpha-D-Glucose 6-phosphate (R00959, EC 5.4.2.2). Catalysed by phosphomannomutase / phosphoglucomutase: glmM.
alpha-D-Galactose 1-phosphate => UDP-alpha-D-galactose. UDP-glucose + alpha-D-Galactose 1-phosphate <=> D-Glucose 1-phosphate + UDP-alpha-D-galactose (R00955, EC 2.7.7.12). Catalysed by UDPglucose--hexose-1-phosphate uridylyltransferase: galT (NCAV_1223).
alpha-D-Glucose 6-phosphate <=> D-Fructose 6-phosphate (R13199, EC 5.3.1.9). Catalysed by glucose/mannose-6-phosphate isomerase: NCAV_1468.

[Modules complete in this genome]
GDP-Man biosynthesis, Fru-6P => GDP-Man (M01000)
